Phenylalanine, tyrosine and tryptophan biosynthesis in Phocaeicola plebeius CAG:211
Subsystem of 1263052.0 (lanl/friendlyNets), a genome-scale metabolic model of Phocaeicola plebeius CAG:211. It holds 18 reactions and 16 genes.
The model file names no subsystems; reactions are grouped by the subsystem or pathway that their identifiers have in BiGG, VMH, KEGG or MetaCyc, so a group may be only a fragment of its pathway.

1. ATP:shikimate 3-phosphotransferase, EC 2.7.1.71
   Shikimate + ATP => 3-phosphoshikimate + ADP + H+  (cytosol)
   Genes: CCZ86934.1

2. Phosphoenolpyruvate:3-phosphoshikimate 5-O-(1-carboxyvinyl)-transferase, EC 2.5.1.19
   Phosphoenolpyruvate + 3-phosphoshikimate <=> Phosphate + 5-O--1-Carboxyvinyl-3-phosphoshikimate  (cytosol)
   Genes: CCZ86952.1

3. 5-O-(1-Carboxyvinyl)-3-phosphoshikimate phosphate-lyase (chorismate-forming), EC 4.2.3.5
   5-O--1-Carboxyvinyl-3-phosphoshikimate => Phosphate + Chorismate  (cytosol)
   Genes: CCZ87814.1

4. Chorismate pyruvate-lyase (amino-accepting), EC 4.1.3.27
   Chorismate + L-Glutamine => Anthranilate + Pyruvate + L-Glutamate + H+  (cytosol)
   Genes: CCZ86663.1 and CCZ86664.1

5. N-(5-Phospho-D-ribosyl)anthranilate:pyrophosphate phosphoribosyl-transferase, EC 2.4.2.18
   Anthranilate + PRPP => PPi + H+ + N-5-phosphoribosyl-anthranilate  (cytosol)
   Genes: CCZ86665.1

6. N-(5-Phospho-beta-D-ribosyl)anthranilate ketol-isomerase, EC 5.3.1.24
   N-5-phosphoribosyl-anthranilate <=> 1-(2-carboxyphenylamino)-1-deoxyribulose 5-phosphate  (cytosol)
   Genes: CCZ86667.1

7. 1-(2-Carboxyphenylamino)-1-deoxy-D-ribulose-5-phosphate carboxy-lyase(cyclizing), EC 4.1.1.48
   H+ + 1-(2-carboxyphenylamino)-1-deoxyribulose 5-phosphate => H2O + CO2 + Indoleglycerol phosphate  (cytosol)
   Genes: CCZ86666.1

8. (1S,2R)-1-C-(indol-3-yl)glycerol 3-phosphate D-glyceraldehyde-3-phosphate-lyase, EC 4.1.2.8, 4.2.1.20
   Indoleglycerol phosphate <=> Glyceraldehyde3-phosphate + indol  (cytosol)
   Genes: CCZ86662.1 and CCZ86668.1

9. L-serine hydro-lyase (adding indole; L-tryptophan-forming), EC 4.2.1.122, 4.2.1.20
   L-Serine + indol => L-Tryptophan + H2O  (cytosol)
   Genes: CCZ86662.1 and CCZ86668.1

10. Chorismate pyruvatemutase, EC 5.4.99.5
   Chorismate => Prephenate  (cytosol)
   Genes: CCZ86356.1 or CCZ86354.1

11. Prephenate:NAD+ oxidoreductase(decarboxylating), EC 1.3.1.12
   Prephenate + NAD => p-hydroxyphenylpyruvate + NADH + CO2  (cytosol)
   Genes: CCZ86353.1 or CCZ86952.1

12. Prephenate:NADP+ oxidoreductase(decarboxylating), EC 1.3.1.13
   NADP + Prephenate => NADPH + CO2 + p-hydroxyphenylpyruvate  (cytosol)
   Genes: CCZ86353.1

13. prephenate hydro-lyase (decarboxylating; phenylpyruvate-forming), EC 4.2.1.51, 4.2.1.91
   H+ + Prephenate => Phenylpyruvate + H2O + CO2  (cytosol)
   Genes: CCZ86354.1 or CCZ86356.1

14. chorismate pyruvate-lyase (amino-accepting; anthranilate-forming), EC 4.1.3.27
   NH3 + Chorismate => H2O + Pyruvate + H+ + Anthranilate  (cytosol)
   Genes: CCZ86663.1 and CCZ86664.1

15. Shikimate:NADP+ 3-oxidoreductase, EC 1.1.1.25, 1.1.1.282
   NADP + Shikimate <=> 3-Dehydroshikimate + NADPH + H+  (cytosol)
   Genes: CCZ88256.1

16. Phosphoenolpyruvate:D-erythrose-4-phosphate C-(1-carboxyvinyl)transferase (phosphate hydrolysing, 2-carboxy-2-oxoethyl-forming), EC 2.5.1.54, 4.1.2.15
   H2O + Phosphoenolpyruvate + D-Erythrose4-phosphate => Phosphate + DAHP  (cytosol)
   Genes: CCZ86354.1

17. 2-Dehydro-3-deoxy-D-arabino-heptonate 7-phosphate phosphate-lyase (cyclyzing), EC 4.2.3.4
   DAHP => 5-Dehydroquinate + Phosphate  (cytosol)
   Genes: CCZ87281.1

18. 3-Dehydroquinate hydro-lyase, EC 4.2.1.10
   5-Dehydroquinate => H2O + 3-Dehydroshikimate  (cytosol)
   Genes: CCZ88396.1

Genes: CCZ86662.1, CCZ86668.1, CCZ86934.1, CCZ86353.1, CCZ86952.1, CCZ87281.1, CCZ86663.1, CCZ86664.1, CCZ86356.1, CCZ86354.1, CCZ88256.1, CCZ87814.1, CCZ86667.1, CCZ86665.1, CCZ88396.1, CCZ86666.1